Biosynthesis of steroids in Acinetobacter baumannii strain 405416.6
Subsystem of iCN718 strain model 405416.6, a genome-scale metabolic model of Acinetobacter baumannii strain 405416.6. It holds 10 reactions and 7 genes.

- Glyceraldehyde 3-phosphate + H+ + Pyruvate -> CO2 + 1-deoxy-D-xylulose 5-phosphate in the cytosol. 1-deoxy-D-xylulose 5-phosphate synthase (EC 2.2.1.7), encoded by ABAYE0381.
- 1-deoxy-D-xylulose 5-phosphate + H+ + NADPH -> 2-C-methyl-D-erythritol 4-phosphate + NADP+ in the cytosol. 1-deoxy-D-xylulose reductoisomerase (EC 1.1.1.267), encoded by ABAYE1581.
- 2-C-methyl-D-erythritol 4-phosphate + CTP C9H12N3O14P3 + H+ -> 4-(cytidine 5'-diphospho)-2-C-methyl-D-erythritol + Diphosphate in the cytosol. 2-C-methyl-D-erythritol 4-phosphate cytidylyltransferase (EC 2.7.7.60), encoded by ABAYE1672.
- 2-phospho-4-(cytidine 5'-diphospho)-2-C-methyl-D-erythritol -> 2-C-methyl-D-erythritol 2,4-cyclodiphosphate + CMP C9H12N3O8P in the cytosol. 2-C-methyl-D-erythritol 2,4-cyclodiphosphate synthase (EC 4.6.1.12), encoded by ABAYE1569.
- 2-C-methyl-D-erythritol 2,4-cyclodiphosphate + NADH -> 1-hydroxy-2-methyl-2-(E)-butenyl 4-diphosphate + H2O + NAD+ in the cytosol. 2C-methyl-D-erythritol 2,4 cyclodiphosphate dehydratase, encoded by ABAYE3263.
- 1-hydroxy-2-methyl-2-(E)-butenyl 4-diphosphate + H+ + NADH -> H2O + Isopentenyl diphosphate + NAD+ in the cytosol. 1-hydroxy-2-methyl-2-(E)-butenyl 4-diphosphate reductase (ipdp) (EC 1.17.1.2), encoded by ABAYE0313.
- Dimethylallyl diphosphate + Isopentenyl diphosphate -> Geranyl diphosphate + Diphosphate in the cytosol. Dimethylallyltranstransferase (EC 2.5.1.1), encoded by ABAYE0722.
- Geranyl diphosphate + Isopentenyl diphosphate -> Farnesyl diphosphate + Diphosphate in the cytosol. Geranyltranstransferase (EC 2.5.1.10), encoded by ABAYE0722.
- Geranylgeranyl diphosphate C20H33O7P2 + Isopentenyl diphosphate -> All trans Pentaprenyl diphosphate C25H41O7P2 + Diphosphate in the cytosol. Geranylgeranyltranstransferase (EC 2.5.1.81), no gene assigned.
- All trans Hexaprenyl diphosphate C30H49O7P2 + Isopentenyl diphosphate -> All-trans-Heptaprenyl diphosphate + Diphosphate in the cytosol. Trans-hexaprenyltranstransferase (EC 2.5.1.-), no gene assigned.

Genes: ABAYE0381, ABAYE1581, ABAYE1672, ABAYE1569, ABAYE3263, ABAYE0313, ABAYE0722